AGORA2 Streptococcus pneumoniae GA47522: Methionine and cysteine metabolism
Organism: Streptococcus pneumoniae GA47522
20 reactions and 21 genes.

- 5 Methyltetrahydropteroyltri L glutamate + S-Adenosyl-L-homocysteine + H+ <-> S-Adenosyl-L-methionine + Tetrahydropteroyltri L glutamate in the cytosol. Methyltransferase (EC 2.1.1.-), encoded by CN63_RS08340. MetaNetX MNXR29256.
- S-Adenosyl-L-homocysteine + H2O <-> Adenine + S-Ribosyl-L-homocysteine in the cytosol. S-adenosylhomocysteine nucleosidase reversible (EC 3.2.2.9), encoded by CN63_RS06650 and CN63_RS06650. MetaNetX MNXR579.
- S-Ribosyl-L-homocysteine -> 4,5-dihydroxy-2,3-pentanedione + L-homocysteine in the cytosol. S-ribosylhomocysteine cleavage enzyme (EC 4.4.1.21), encoded by CN63_RS04700. MetaNetX MNXR4623.
- O-Acetyl-L-homoserine + Reduced thioredoxin + thiosulfate(2-) <-> Acetate + H+ + L-homocysteine + Sulfite + Oxidized thioredoxin in the cytosol. O-Acetyl-L-homoserine acetate-lyase (EC 2.5.1.49), encoded by CN63_RS14425 or CN63_RS07600. MetaNetX MNXR93985.
- O-Acetyl-L-serine + Reduced thioredoxin + thiosulfate(2-) <-> Acetate + L-cysteine + H+ + Sulfite + Oxidized thioredoxin in the cytosol. cysteine synthase (Thiosulfate) (EC 2.5.1.47), encoded by CN63_RS13605. MetaNetX MNXR82091.
- L-cysteine + H2O -> Hydrogen sulfide + Ammonium + Pyruvate in the cytosol. Cysteine Desulfhydrase (EC 4.4.1.1), encoded by CN63_RS08730. MetaNetX MNXR82085.
- O-Acetyl-L-homoserine + Hydrogen sulfide -> Acetate + H+ + L-homocysteine in the cytosol. O-acetylhomoserine (thiol)-lyase (EC 2.5.1.49), encoded by 760840.3.916.peg. MetaNetX MNXR30666.
- L-homocysteine + L-serine -> L-cystathionine + H2O in the cytosol. Cystathionine Beta-Synthase (EC 4.2.1.22), encoded by 760840.3.2120_5.peg. Rhea 10115; KEGG R01290; MetaNetX MNXR97019.
- L-cystathionine + H2O -> L-homocysteine + Ammonium + Pyruvate in the cytosol. cystathionine b-lyase (EC 4.4.1.8), encoded by 760840.3.1165_18.peg. MetaNetX MNXR93712.
- 5 Methyltetrahydropteroyltri L glutamate + L-homocysteine -> L-methionine + Tetrahydropteroyltri L glutamate in the cytosol. 5 methyltetrahydropteroyltriglutamate homocysteine S methyltransferase (EC 2.1.1.14), encoded by 760840.3.1079_18.peg. MetaNetX MNXR7613.
- ATP + H2O + L-methionine -> S-Adenosyl-L-methionine + phosphate + Diphosphate in the cytosol. Methionine Adenosyltransferase (EC 2.5.1.6), encoded by CN63_RS05535. Rhea 21083; KEGG R00177; MetaNetX MNXR101407.
- L-Methionine Sulfoxide + Reduced thioredoxin <-> H2O + L-methionine + Oxidized thioredoxin in the cytosol. L-methionine-S-oxide reductase, reversible (EC 1.8.4.13, 1.8.4.14), encoded by CN63_RS08665 or CN63_RS09245. MetaNetX MNXR83306.
- L-cysteine + O-Succinyl-L-homoserine <-> L-cystathionine + H+ + Succinate in the cytosol. O-succinylhomoserine lyase reversible (EC 4.2.99.9), encoded by CN63_RS10035. MetaNetX MNXR15065.
- O-Acetyl-L-serine + Hydrogen sulfide -> Acetate + L-cysteine + H+ in the cytosol. cysteine synthase (EC 2.5.1.47), encoded by 760840.3.2120_5.peg. MetaNetX MNXR30965.
- O-Acetyl-L-homoserine + L-cysteine -> Acetate + L-cystathionine + H+ in the cytosol. O-Acetyl-L-homoserine succinate-lyase (adding cysteine) (EC 2.5.1.48), encoded by 760840.3.1441.peg. MetaNetX MNXR79604.
- Hydrogen sulfide + O-Succinyl-L-homoserine -> H+ + L-homocysteine + Succinate in the cytosol. O-succinylhomoserine lyase (H2S), irreversible (EC 4.2.99.9), encoded by CN63_RS14425 or CN63_RS07600. MetaNetX MNXR32404.
- L-homoserine + Succinyl-CoA -> CoA + O-Succinyl-L-homoserine in the cytosol. homoserine O-succinyltransferase (EC 2.3.1.46), encoded by 760840.3.1495.peg. MetaNetX MNXR3051.
- H2O + O-Succinyl-L-homoserine -> 2-Oxobutanoate + H+ + Ammonium + Succinate in the cytosol. O-succinylhomoserine lyase (elimination), encoded by CN63_RS10035.
- Acetyl-CoA + L-serine -> O-Acetyl-L-serine + CoA in the cytosol. Serine acetyltransferase (EC 2.3.1.30), encoded by 760840.3.1082_1.peg or 760840.3.2007_3.peg. MetaNetX MNXR4808.
- L-serine -> Ammonium + Pyruvate in the cytosol. L-Serine Ammonia-Lyase Ec:4.3.1.17, encoded by CN63_RS03780 and CN63_RS03775. MetaNetX MNXR84190.

Genes: CN63_RS08340, CN63_RS06650, 760840.3.916.peg, CN63_RS14425, CN63_RS07600, CN63_RS08730, 760840.3.2120_5.peg, CN63_RS13605, 760840.3.1165_18.peg, 760840.3.1495.peg, CN63_RS05535, 760840.3.1441.peg, CN63_RS08665, CN63_RS09245, 760840.3.1079_18.peg, CN63_RS04700, 760840.3.1082_1.peg, 760840.3.2007_3.peg, CN63_RS10035, CN63_RS03780, CN63_RS03775